Lactobacillus plantarum strain FlyG11.2.6 (Tjmoutinho/Lactobacillus): Glycolysis / Gluconeogenesis
Organism: Lactiplantibacillus plantarum
22 reactions and 44 genes.
The model file names no subsystems; reactions are grouped by the subsystem or pathway that their identifiers have in BiGG, VMH, KEGG or MetaCyc, so a group may be only a fragment of its pathway.

1. ATP:oxaloacetate carboxy-lyase (transphosphorylating;phosphoenolpyruvate-forming) (rxn00247_c), EC 4.1.1.49
   ATP + Oxaloacetate → ADP + CO2 + Phosphoenolpyruvate  (cytosol)
   Genes: 1590_._610_._peg_._2745

2. ITP:oxaloacetate carboxy-lyase (adding ITP; phosphoenolpyruvate-forming) (rxn00519_c), EC 4.1.1.32
   Oxaloacetate + ITP ⇌ CO2 + Phosphoenolpyruvate + IDP  (cytosol)
   Genes: 1590_._610_._peg_._1452

3. ATP:pyruvate 2-O-phosphotransferase (rxn00148_c), EC 2.7.1.40
   ATP + Pyruvate ⇌ ADP + Phosphoenolpyruvate + H+  (cytosol)
   Genes: 1590_._610_._peg_._1190

4. 2-phospho-D-glycerate hydro-lyase (phosphoenolpyruvate-forming) (rxn00459_c), EC 4.2.1.11
   2-Phospho-D-glycerate ⇌ H2O + Phosphoenolpyruvate  (cytosol)
   Genes: 1590_._610_._peg_._1167 or 1590_._610_._peg_._1168 or 1590_._610_._peg_._1600 or 1590_._610_._peg_._579

5. Salicin 6-phosphate glucohydrolase (rxn03482_c), EC 3.2.1.86
   H2O + Salicin-6P → beta-D-Glucose 6-phosphate + Saligenin  (cytosol)
   Genes: (1590_._610_._peg_._1635 or 1590_._610_._peg_._2260 or 1590_._610_._peg_._2372 or 1590_._610_._peg_._2836 or 1590_._610_._peg_._2849 or 1590_._610_._peg_._2850 or 1590_._610_._peg_._2937 or 1590_._610_._peg_._2938 or 1590_._610_._peg_._3369) or (1590_._610_._peg_._1635 or 1590_._610_._peg_._2260 or 1590_._610_._peg_._2372 or 1590_._610_._peg_._2836 or 1590_._610_._peg_._2849 or 1590_._610_._peg_._2850 or 1590_._610_._peg_._2937 or 1590_._610_._peg_._2938 or 1590_._610_._peg_._3369)

6. beta-D-Glucose 6-phosphate ketol-isomerase (rxn02380_c), EC 5.3.1.9
   beta-D-Glucose 6-phosphate ⇌ D-fructose-6-phosphate  (cytosol)
   Genes: 1590_._610_._peg_._2605

7. ATP:beta-D-glucose 6-phosphotransferase (rxn01169_c), EC 2.7.1.1, 2.7.1.2
   ATP + beta-D-Glucose ⇌ ADP + H+ + beta-D-Glucose 6-phosphate  (cytosol)
   Genes: 1590_._610_._peg_._1492

8. alpha-D-Glucose 6-phosphate ketol-isomerase (rxn01977_c), EC 5.1.3.15, 5.3.1.9
   D-glucose-6-phosphate ⇌ beta-D-Glucose 6-phosphate  (cytosol)
   Genes: 1590_._610_._peg_._2605

9. D-Glyceraldehyde-3-phosphate:NAD+ oxidoreductase(phosphorylating) (rxn00781_c), EC 1.2.1.12, 1.2.1.59
   NAD + Phosphate + Glyceraldehyde3-phosphate ⇌ NADH + H+ + 1,3-Bisphospho-D-glycerate  (cytosol)
   Genes: 1590_._610_._peg_._582

10. ATP:3-phospho-D-glycerate 1-phosphotransferase (rxn01100_c), EC 2.7.2.3
   ATP + 3-Phosphoglycerate ⇌ ADP + 1,3-Bisphospho-D-glycerate  (cytosol)
   Genes: 1590_._610_._peg_._581

11. GTP:oxaloacetate carboxy-lyase (adding GTP;phosphoenolpyruvate-forming) (rxn00305_c), EC 4.1.1.32
   Oxaloacetate + GTP → CO2 + GDP + Phosphoenolpyruvate  (cytosol)
   Genes: 1590_._610_._peg_._1452

12. (S)-Lactate:NAD+ oxidoreductase (rxn00499_c), EC 1.1.1.27
   NAD + L-Lactate ⇌ NADH + Pyruvate + H+  (cytosol)
   Genes: (1590_._610_._peg_._119 or 1590_._610_._peg_._120 or 1590_._610_._peg_._1714 or 1590_._610_._peg_._2416 or 1590_._610_._peg_._295 or 1590_._610_._peg_._810) or (1590_._610_._peg_._119 or 1590_._610_._peg_._120 or 1590_._610_._peg_._1714 or 1590_._610_._peg_._2416 or 1590_._610_._peg_._295 or 1590_._610_._peg_._810)

13. pyruvate:thiamin diphosphate acetaldehydetransferase (decarboxylating) (rxn00011_c), EC 1.2.4.1, 2.2.1.6, 4.1.1.1
   Pyruvate + TPP + H+ → CO2 + 2-Hydroxyethyl-ThPP  (cytosol)
   Genes: (1590_._610_._peg_._375 or 1590_._610_._peg_._376) or (1590_._610_._peg_._953 and 1590_._610_._peg_._954)

14. 2-(alpha-Hydroxyethyl)thiamine diphosphate:lipoamide (rxn02342_c), EC 1.2.4.1
   Lipoamide + 2-Hydroxyethyl-ThPP ⇌ TPP + S-Acetyldihydrolipoamide  (cytosol)
   Genes: 1590_._610_._peg_._953 and 1590_._610_._peg_._954

15. acetyl-CoA:enzyme N6-(dihydrolipoyl)lysine S-acetyltransferase (rxn01871_c), EC 2.3.1.12
   Acetyl-CoA + Dihydrolipoamide ⇌ CoA + S-Acetyldihydrolipoamide  (cytosol)
   Genes: 1590_._610_._peg_._956

16. D-glyceraldehyde-3-phosphate aldose-ketose-isomerase (rxn00747_c), EC 5.3.1.1
   Glyceraldehyde3-phosphate ⇌ Glycerone-phosphate  (cytosol)
   Genes: 1590_._610_._peg_._580

17. Arbutin 6-phosphate glucohydrolase (rxn03481_c), EC 3.2.1.86
   H2O + Arbutin-6P → Quinol + beta-D-Glucose 6-phosphate  (cytosol)
   Genes: (1590_._610_._peg_._1635 or 1590_._610_._peg_._2260 or 1590_._610_._peg_._2372 or 1590_._610_._peg_._2836 or 1590_._610_._peg_._2849 or 1590_._610_._peg_._2850 or 1590_._610_._peg_._2937 or 1590_._610_._peg_._2938 or 1590_._610_._peg_._3369) or (1590_._610_._peg_._1635 or 1590_._610_._peg_._2260 or 1590_._610_._peg_._2372 or 1590_._610_._peg_._2836 or 1590_._610_._peg_._2849 or 1590_._610_._peg_._2850 or 1590_._610_._peg_._2937 or 1590_._610_._peg_._2938 or 1590_._610_._peg_._3369)

18. 2-Phospho-D-glycerate 2,3-phosphomutase (rxn01106_c), EC 5.4.2.1, 5.4.2.11, 5.4.2.12
   2-Phospho-D-glycerate ⇌ 3-Phosphoglycerate  (cytosol)
   Genes: 1590_._610_._peg_._2225 or 1590_._610_._peg_._714

19. Ethanol:NAD+ oxidoreductase (rxn00543_c), EC 1.1.1.1, 1.1.1.71
   NAD + Ethanol ⇌ NADH + H+ + Acetaldehyde  (cytosol)
   Genes: (1590_._610_._peg_._1406 or 1590_._610_._peg_._1738 or 1590_._610_._peg_._2059 or 1590_._610_._peg_._2332 or 1590_._610_._peg_._3165) or (1590_._610_._peg_._1406 or 1590_._610_._peg_._1738 or 1590_._610_._peg_._2059 or 1590_._610_._peg_._2332 or 1590_._610_._peg_._3165)

20. Acetaldehyde:NAD+ oxidoreductase (rxn00506_c), EC 1.2.1.3, 1.2.1.5
   H2O + NAD + Acetaldehyde → NADH + Acetate + 2 H+  (cytosol)
   Genes: 1590_._610_._peg_._1994

21. alpha-D-Glucose 1-phosphate 1,6-phosphomutase (rxn00704_c), EC 5.4.2.2, 5.4.2.5
   Glucose-1-phosphate ⇌ D-glucose-6-phosphate  (cytosol)
   Genes: 1590_._610_._peg_._602 or (1590_._610_._peg_._1979 or 1590_._610_._peg_._2008)

22. D-glucose 1-epimerase (rxn01171_c), EC 5.1.3.3
   D-Glucose ⇌ beta-D-Glucose  (cytosol)
   Genes: 1590_._610_._peg_._2809

Genes: 1590_._610_._peg_._2745, 1590_._610_._peg_._953, 1590_._610_._peg_._954, 1590_._610_._peg_._1452, 1590_._610_._peg_._1190, 1590_._610_._peg_._1635, 1590_._610_._peg_._2260, 1590_._610_._peg_._2372, 1590_._610_._peg_._2836, 1590_._610_._peg_._2849, 1590_._610_._peg_._2850, 1590_._610_._peg_._2937, 1590_._610_._peg_._2938, 1590_._610_._peg_._3369, 1590_._610_._peg_._582, 1590_._610_._peg_._1994, 1590_._610_._peg_._2605, 1590_._610_._peg_._119, 1590_._610_._peg_._120, 1590_._610_._peg_._1714, 1590_._610_._peg_._2416, 1590_._610_._peg_._295, 1590_._610_._peg_._810, 1590_._610_._peg_._580, 1590_._610_._peg_._956, 1590_._610_._peg_._1492, 1590_._610_._peg_._581, 1590_._610_._peg_._2225, 1590_._610_._peg_._714, 1590_._610_._peg_._1406, 1590_._610_._peg_._1738, 1590_._610_._peg_._2059, 1590_._610_._peg_._2332, 1590_._610_._peg_._3165, 1590_._610_._peg_._375, 1590_._610_._peg_._376, 1590_._610_._peg_._1167, 1590_._610_._peg_._1168, 1590_._610_._peg_._1600, 1590_._610_._peg_._579, 1590_._610_._peg_._602, 1590_._610_._peg_._1979, 1590_._610_._peg_._2008, 1590_._610_._peg_._2809